One subsystem of RM11 (cdanielmachado/yeast_36_strains), a genome-scale metabolic model of Saccharomyces cerevisiae S288C: 12 reactions and 17 genes.
The model file names no subsystems; reactions are grouped by the subsystem or pathway that their identifiers have in BiGG, VMH, KEGG or MetaCyc, so a group may be only a fragment of its pathway.

1. Glucose 6-phosphate dehydrogenase, EC 1.1.1.363, 1.1.1.49
   D-Glucose 6-phosphate + NADP+ => 6-phospho-D-glucono-1,5-lactone + H+ + NADPH  (cytosol)
   Genes: ZWF1 [YNL241C]

2. 6-phosphogluconolactonase, EC 3.1.1.31
   6-phospho-D-glucono-1,5-lactone + H2O => 6-Phospho-D-gluconate + H+  (cytosol)
   Genes: SOL4 [YGR248W] or SOL1 [YNR034W] or SOL3 [YHR163W] or SOL2 [YCR073W_A]

3. Phosphogluconate dehydrogenase, EC 1.1.1.351, 1.1.1.44
   6-Phospho-D-gluconate + NADP+ => CO2 + NADPH + D-Ribulose 5-phosphate  (cytosol)
   Genes: GND2 [YGR256W] or GND1 [YHR183W]

4. Ribulose 5-phosphate 3-epimerase, EC 5.1.3.1
   D-Ribulose 5-phosphate <=> D-Xylulose 5-phosphate  (cytosol)
   Genes: RPE1 [YJL121C]

5. Transketolase, EC 2.2.1.1
   Alpha-D-Ribose 5-phosphate + D-Xylulose 5-phosphate <=> Glyceraldehyde 3-phosphate + Sedoheptulose 7-phosphate  (cytosol)
   Genes: TKL2 [YBR117C] or TKL1 [YPR074C]

6. Transaldolase, EC 2.2.1.2
   Glyceraldehyde 3-phosphate + Sedoheptulose 7-phosphate <=> D-Erythrose 4-phosphate + D-Fructose 6-phosphate  (cytosol)
   Genes: TAL1 [YLR354C] or NQM1 [YGR043C]

7. Sedoheptulose 1,7-bisphosphate D-glyceraldehyde-3-phosphate-lyase, EC 4.1.2, 4.1.2.13
   Sedoheptulose 1,7-bisphosphate <=> Dihydroxyacetone phosphate + D-Erythrose 4-phosphate  (cytosol)
   Genes: FBA1 [YKL060C]

8. Transketolase, EC 2.2.1.1
   D-Erythrose 4-phosphate + D-Xylulose 5-phosphate <=> D-Fructose 6-phosphate + Glyceraldehyde 3-phosphate  (cytosol)
   Genes: TKL1 [YPR074C] or TKL2 [YBR117C]

9. Phosphofructokinase (s7p), EC 2.7.1, 2.7.1.11
   ATP + Sedoheptulose 7-phosphate => ADP + H+ + Sedoheptulose 1,7-bisphosphate  (cytosol)
   Genes: PFK1 [YGR240C] and PFK2 [YMR205C]

10. Ribose-5-phosphate isomerase, EC 5.3.1.6
   Alpha-D-Ribose 5-phosphate <=> D-Ribulose 5-phosphate  (cytosol)
   Genes: RKI1 [YOR095C]

11. Glucose 6 phosphate dehydrogenase  endoplasmic reticulum, EC 1.1.1.363, 1.1.1.49
   D-Glucose 6-phosphate + NADP+ => 6-phospho-D-glucono-1,5-lactone + H+ + NADPH  (endoplasmic reticulum)

12. Glucose 6 phosphate isomerase, EC 5.1.3.15, 5.3.1.9
   D-Glucose 6-phosphate <=> Beta D glucose 6 phosphate  (cytosol)
   Genes: PGI1 [YBR196C]

Subsystem: Pentose phosphate pathway